Gut microbiome atlas model msp_0184: Inositol phosphate metabolism
Organism: Culturomica massiliensis (metagenomic species pangenome msp_0184)
7 reactions.
The model file names no subsystems; reactions are grouped by the subsystem or pathway that their identifiers have in BiGG, VMH, KEGG or MetaCyc, so a group may be only a fragment of its pathway.

1. myo-Inositol 4-phosphate phosphahydrolase (rxn00882), EC 3.1.3.25
   H2O + Inositol 4-phosphate => Phosphate + H+ + L-Inositol  (cytosol)

2. 2,4,6/3,5-Pentahydroxycyclohexanone hydro-lyase (rxn02007), EC 4.2.1.44
   2-Inosose => H2O + DKDI  (cytosol)

3. myo-Inositol-hexakisphosphate 3-phosphohydrolase (rxn02417), EC 3.1.3.8, 3.1.3.62
   H2O + Phytate => Phosphate + H+ + Inositol 1,2,4,5,6-pentakisphosphate  (cytosol)

4. myo-Inositol-hexakisphosphate 6-phosphohydrolase (rxn02418), EC 3.1.3.26, 3.1.3.62
   H2O + Phytate => Phosphate + H+ + Inositol 1,2,3,5,6-pentakisphosphate  (cytosol)

5. 1-Phosphatidyl-D-myo-inositol inositolphosphohydrolase (rxn06362), EC 3.1.4.3, 4.6.1.13
   H2O + 1-Phosphatidyl-myo-inositol => Inositol 1-phosphate + 1,2-Diacyl-sn-glycerol  (cytosol)

6. myo-Inositol 1-phosphate phosphahydrolase (rxn00881), EC 3.1.3.25
   H2O + Inositol 1-phosphate => Phosphate + H+ + L-Inositol  (cytosol)

7. ATP:1-Phosphatidyl-1D-myo-inositol 4-phosphotransferase (rxn06365), EC 2.7.1.67
   ATP + 1-Phosphatidyl-myo-inositol => ADP + Phosphatidylinositol 4-phosphate  (cytosol)